NAD Metabolism in an organism or community that the file does not name
Subsystem of GCF_009876415.1 (pascalaldo/bigg_models_data), a genome-scale metabolic model of an organism or community that the file does not name. It holds 3 reactions and 5 genes.
The model file names no subsystems; reactions are grouped by the subsystem or pathway that their identifiers have in BiGG, VMH, KEGG or MetaCyc, so a group may be only a fragment of its pathway.

- Deamino-NAD+ + H2O -> AMP + 2 H+ + Nicotinate D-ribonucleotide in the cytosol. Deamino-NAD+ nucleotidohydrolase (EC 3.6.1.22, 3.6.1.9), encoded by CLOINNGCF_009876415_00045.
- ATP + Deamino-NAD+ + L-Glutamine + H2O -> AMP + L-Glutamate + H+ + NAD+ + Diphosphate in the cytosol. Nicotinate-mononucleotide adenylyltransferase (EC 6.3.5.1), encoded by CLOINNGCF_009876415_20320 or CLOINNGCF_009876415_20560.
- Phosphate + N Ribosylnicotinamide <-> H+ + Nicotinamide + Alpha-D-Ribose 1-phosphate in the cytosol. Purine nucleoside phosphorylase (EC 2.4.2.1), encoded by CLOINNGCF_009876415_02410 or CLOINNGCF_009876415_10160.

Genes: CLOINNGCF_009876415_00045, CLOINNGCF_009876415_20320, CLOINNGCF_009876415_20560, CLOINNGCF_009876415_02410, CLOINNGCF_009876415_10160